Nucleotides in an organism or community that the file does not name
Subsystem of BC03LN_87 (blhansen/GEM_method_review), a genome-scale metabolic model of an organism or community that the file does not name. It holds 10 reactions and 11 genes.
The model file names no subsystems; reactions are grouped by the subsystem or pathway that their identifiers have in BiGG, VMH, KEGG or MetaCyc, so a group may be only a fragment of its pathway.

- AMP(2-) + water + proton -> IMP(2-) + ammonium in the cytoplasm. Adenosine monophosphate deaminase (EC 3.5.4.17, 3.5.4.6), encoded by HGNC:468 or HGNC:469 or HGNC:470.
- dCMP(2-) + UTP(4-) <-> dCDP(3-) + UDP(3-) in the cytoplasm. cytidylate kinase (dCMP,UTP), encoded by HGNC:18170.
- dCMP(2-) + GTP(4-) <-> dCDP(3-) + GDP(3-) in the cytoplasm. cytidylate kinase (dCMP)(GTP), encoded by HGNC:365 or HGNC:365 or HGNC:18170 or HGNC:27015.
- GTP(4-) + UMP(2-) <-> GDP(3-) + UDP(3-) in the cytoplasm. UMP kinase (GTP), encoded by HGNC:18170.
- CMP(2-) + UTP(4-) <-> CDP(3-) + UDP(3-) in the cytoplasm. cytidylate kinase (CMP,UTP), encoded by HGNC:18170.
- CTP(4-) + UMP(2-) <-> CDP(3-) + UDP(3-) in the cytoplasm. UMP kinase (CTP), encoded by HGNC:18170.
- dATP(4-) + UMP(2-) <-> dADP(3-) + UDP(3-) in the cytoplasm. UMP kinase (dATP), encoded by HGNC:18170.
- ATP(4-) + proton + sulfate -> 5'-adenylyl sulfate(2-) + diphosphate(3-) in the cytoplasm. sulfate adenylyltransferase (EC 2.7.7.4), encoded by HGNC:8603 or HGNC:8604.
- AMP(2-) + GTP(4-) <-> ADP(3-) + GDP(3-) in the mitochondrion. adentylate kinase (GTP) (EC 2.7.4.10, 2.7.4.4), encoded by HGNC:17376.
- ATP(4-) + GDP(3-) <-> ADP(3-) + GTP(4-) in the mitochondrion. nucleoside-diphosphate kinase (ATP:GDP), mitochondrial (EC 2.7.4.6), encoded by HGNC:20567 or HGNC:7852.

Genes: HGNC:17376, HGNC:468, HGNC:469, HGNC:470, HGNC:18170, HGNC:365, HGNC:27015, HGNC:20567, HGNC:7852, HGNC:8603, HGNC:8604